Fatty acid metabolism - Bacillus haimaensis
KEGG pathway bham01212
Organism: Bacillus haimaensis (Prokaryotes > Bacteria > Bacilli > Bacillus)
Genes are placed on KEGG's reference pathway by orthology. The organism may not use every step.
Only part of this genome's gene assignments is listed here.
Class: Pathway map

[Fatty acid biosynthesis, elongation (module M00083, complete in this genome)]
(1) Acetyl-[acyl-carrier protein] + Malonyl-[acyl-carrier protein] => Acetoacetyl-[acp]. Acetyl-[acyl-carrier protein] + Malonyl-[acyl-carrier protein] <=> Acetoacetyl-[acp] + CO2 + Acyl-carrier protein (R04355, EC 2.3.1.179). Catalysed by 3-oxoacyl-[acyl-carrier-protein] synthase II: fabF (ABN702_13285).
(2) Acetoacetyl-[acp] => (3R)-3-Hydroxybutanoyl-[acyl-carrier protein]. (3R)-3-Hydroxybutanoyl-[acyl-carrier protein] + NADP+ <=> Acetoacetyl-[acp] + NADPH + H+ (R04533, EC 1.1.1.100). Catalysed by 3-oxoacyl-[acyl-carrier protein] reductase: ABN702_09850.
(3) (3R)-3-Hydroxybutanoyl-[acyl-carrier protein] => But-2-enoyl-[acyl-carrier protein]. (3R)-3-Hydroxybutanoyl-[acyl-carrier protein] <=> But-2-enoyl-[acyl-carrier protein] + H2O (R04428, EC 4.2.1.59). Catalysed by 3-hydroxyacyl-[acyl-carrier-protein] dehydratase: fabZ (ABN702_21900).
(4) But-2-enoyl-[acyl-carrier protein] => Butyryl-[acp]. Butyryl-[acp] + NAD+ <=> But-2-enoyl-[acyl-carrier protein] + NADH + H+ (R04429, EC 1.3.1.9). Catalysed by enoyl-[acyl-carrier protein] reductase I: fabI (ABN702_13095). Alternatively: Butyryl-[acp] + NADP+ <=> But-2-enoyl-[acyl-carrier protein] + NADPH + H+ (R04430, EC 1.3.1.10, 1.3.1.104). Catalysed by enoyl-[acyl-carrier protein] reductase I: fabI; enoyl-[acyl-carrier protein] reductase III: fabL (ABN702_15000).
(5) Butyryl-[acp] + Malonyl-[acyl-carrier protein] => 3-Oxohexanoyl-[acp]. Butyryl-[acp] + Malonyl-[acyl-carrier protein] <=> 3-Oxohexanoyl-[acp] + CO2 + Acyl-carrier protein (R04952, EC 2.3.1.179). Catalysed by 3-oxoacyl-[acyl-carrier-protein] synthase II: fabF.
(6) 3-Oxohexanoyl-[acp] => (3R)-3-Hydroxyhexanoyl-[acyl-carrier protein]. (3R)-3-Hydroxyhexanoyl-[acyl-carrier protein] + NADP+ <=> 3-Oxohexanoyl-[acp] + NADPH + H+ (R04953, EC 1.1.1.100). Catalysed by 3-oxoacyl-[acyl-carrier protein] reductase: ABN702_09850.
(7) (3R)-3-Hydroxyhexanoyl-[acyl-carrier protein] => trans-Hex-2-enoyl-[acp]. (3R)-3-Hydroxyhexanoyl-[acyl-carrier protein] <=> trans-Hex-2-enoyl-[acp] + H2O (R04954, EC 4.2.1.59). Catalysed by 3-hydroxyacyl-[acyl-carrier-protein] dehydratase: fabZ.
(8) trans-Hex-2-enoyl-[acp] => Hexanoyl-[acp]. Hexanoyl-[acp] + NAD+ <=> trans-Hex-2-enoyl-[acp] + NADH + H+ (R04955, EC 1.3.1.9). Catalysed by enoyl-[acyl-carrier protein] reductase I: fabI. Alternatively: Hexanoyl-[acp] + NADP+ <=> trans-Hex-2-enoyl-[acp] + NADPH + H+ (R04956, EC 1.3.1.10, 1.3.1.104). Catalysed by enoyl-[acyl-carrier protein] reductase I: fabI; enoyl-[acyl-carrier protein] reductase III: fabL.
(9) Hexanoyl-[acp] + Malonyl-[acyl-carrier protein] => 3-Oxooctanoyl-[acp]. Hexanoyl-[acp] + Malonyl-[acyl-carrier protein] <=> 3-Oxooctanoyl-[acp] + CO2 + Acyl-carrier protein (R04957, EC 2.3.1.179). Catalysed by 3-oxoacyl-[acyl-carrier-protein] synthase II: fabF.
(10) 3-Oxooctanoyl-[acp] => (3R)-3-Hydroxyoctanoyl-[acyl-carrier protein]. (3R)-3-Hydroxyoctanoyl-[acyl-carrier protein] + NADP+ <=> 3-Oxooctanoyl-[acp] + NADPH + H+ (R04536, EC 1.1.1.100). Catalysed by 3-oxoacyl-[acyl-carrier protein] reductase: ABN702_09850.
(11) (3R)-3-Hydroxyoctanoyl-[acyl-carrier protein] => trans-Oct-2-enoyl-[acp]. (3R)-3-Hydroxyoctanoyl-[acyl-carrier protein] <=> trans-Oct-2-enoyl-[acp] + H2O (R04537, EC 4.2.1.59). Catalysed by 3-hydroxyacyl-[acyl-carrier-protein] dehydratase: fabZ.
(12) trans-Oct-2-enoyl-[acp] => Octanoyl-[acp]. Octanoyl-[acp] + NAD+ <=> trans-Oct-2-enoyl-[acp] + NADH + H+ (R04958, EC 1.3.1.9). Catalysed by enoyl-[acyl-carrier protein] reductase I: fabI. Alternatively: Octanoyl-[acp] + NADP+ <=> trans-Oct-2-enoyl-[acp] + NADPH + H+ (R04959, EC 1.3.1.10, 1.3.1.104). Catalysed by enoyl-[acyl-carrier protein] reductase I: fabI; enoyl-[acyl-carrier protein] reductase III: fabL.
(13) Octanoyl-[acp] + Malonyl-[acyl-carrier protein] => 3-Oxodecanoyl-[acp]. Octanoyl-[acp] + Malonyl-[acyl-carrier protein] <=> 3-Oxodecanoyl-[acp] + CO2 + Acyl-carrier protein (R04960, EC 2.3.1.179). Catalysed by 3-oxoacyl-[acyl-carrier-protein] synthase II: fabF.
(14) 3-Oxodecanoyl-[acp] => (3R)-3-Hydroxydecanoyl-[acyl-carrier protein]. (3R)-3-Hydroxydecanoyl-[acyl-carrier protein] + NADP+ <=> 3-Oxodecanoyl-[acp] + NADPH (R04534, EC 1.1.1.100). Catalysed by 3-oxoacyl-[acyl-carrier protein] reductase: ABN702_09850.
(15) (3R)-3-Hydroxydecanoyl-[acyl-carrier protein] => trans-Dec-2-enoyl-[acp]. (3R)-3-Hydroxydecanoyl-[acyl-carrier protein] <=> trans-Dec-2-enoyl-[acp] + H2O (R04535, EC 4.2.1.59). Catalysed by 3-hydroxyacyl-[acyl-carrier-protein] dehydratase: fabZ.
(16) trans-Dec-2-enoyl-[acp] => Decanoyl-[acp]. Decanoyl-[acp] + NAD+ <=> trans-Dec-2-enoyl-[acp] + NADH + H+ (R04961, EC 1.3.1.9). Catalysed by enoyl-[acyl-carrier protein] reductase I: fabI. Alternatively: Decanoyl-[acp] + NADP+ <=> trans-Dec-2-enoyl-[acp] + NADPH + H+ (R04962, EC 1.3.1.10, 1.3.1.104). Catalysed by enoyl-[acyl-carrier protein] reductase I: fabI; enoyl-[acyl-carrier protein] reductase III: fabL.
(17) Decanoyl-[acp] + Malonyl-[acyl-carrier protein] => 3-Oxododecanoyl-[acp]. Decanoyl-[acp] + Malonyl-[acyl-carrier protein] <=> 3-Oxododecanoyl-[acp] + CO2 + Acyl-carrier protein (R04963, EC 2.3.1.179). Catalysed by 3-oxoacyl-[acyl-carrier-protein] synthase II: fabF.
(18) 3-Oxododecanoyl-[acp] => (3R)-3-Hydroxydodecanoyl-[acyl-carrier protein]. (3R)-3-Hydroxydodecanoyl-[acyl-carrier protein] + NADP+ <=> 3-Oxododecanoyl-[acp] + NADPH + H+ (R04964, EC 1.1.1.100). Catalysed by 3-oxoacyl-[acyl-carrier protein] reductase: ABN702_09850.
(19) (3R)-3-Hydroxydodecanoyl-[acyl-carrier protein] => trans-Dodec-2-enoyl-[acp]. (3R)-3-Hydroxydodecanoyl-[acyl-carrier protein] <=> trans-Dodec-2-enoyl-[acp] + H2O (R04965, EC 4.2.1.59). Catalysed by 3-hydroxyacyl-[acyl-carrier-protein] dehydratase: fabZ.
(20) trans-Dodec-2-enoyl-[acp] => Dodecanoyl-[acyl-carrier protein]. Dodecanoyl-[acyl-carrier protein] + NAD+ <=> trans-Dodec-2-enoyl-[acp] + NADH + H+ (R04724, EC 1.3.1.9). Catalysed by enoyl-[acyl-carrier protein] reductase I: fabI. Alternatively: Dodecanoyl-[acyl-carrier protein] + NADP+ <=> trans-Dodec-2-enoyl-[acp] + NADPH + H+ (R04725, EC 1.3.1.10, 1.3.1.104). Catalysed by enoyl-[acyl-carrier protein] reductase I: fabI; enoyl-[acyl-carrier protein] reductase III: fabL.
(21) Dodecanoyl-[acyl-carrier protein] + Malonyl-[acyl-carrier protein] => 3-Oxotetradecanoyl-[acp]. Dodecanoyl-[acyl-carrier protein] + Malonyl-[acyl-carrier protein] <=> 3-Oxotetradecanoyl-[acp] + CO2 + Acyl-carrier protein (R04726, EC 2.3.1.179). Catalysed by 3-oxoacyl-[acyl-carrier-protein] synthase II: fabF.
(22) 3-Oxotetradecanoyl-[acp] => (3R)-3-Hydroxytetradecanoyl-[acyl-carrier protein]. (3R)-3-Hydroxytetradecanoyl-[acyl-carrier protein] + NADP+ <=> 3-Oxotetradecanoyl-[acp] + NADPH + H+ (R04566, EC 1.1.1.100). Catalysed by 3-oxoacyl-[acyl-carrier protein] reductase: ABN702_09850.
(23) (3R)-3-Hydroxytetradecanoyl-[acyl-carrier protein] => trans-Tetradec-2-enoyl-[acp]. (3R)-3-Hydroxytetradecanoyl-[acyl-carrier protein] <=> trans-Tetradec-2-enoyl-[acp] + H2O (R04568, EC 4.2.1.59). Catalysed by 3-hydroxyacyl-[acyl-carrier-protein] dehydratase: fabZ.
(24) trans-Tetradec-2-enoyl-[acp] => Tetradecanoyl-[acp]. Tetradecanoyl-[acp] + NAD+ <=> trans-Tetradec-2-enoyl-[acp] + NADH + H+ (R04966, EC 1.3.1.9). Catalysed by enoyl-[acyl-carrier protein] reductase I: fabI. Alternatively: Tetradecanoyl-[acp] + NADP+ <=> trans-Tetradec-2-enoyl-[acp] + NADPH + H+ (R04967, EC 1.3.1.10, 1.3.1.104). Catalysed by enoyl-[acyl-carrier protein] reductase I: fabI; enoyl-[acyl-carrier protein] reductase III: fabL.
(25) Tetradecanoyl-[acp] + Malonyl-[acyl-carrier protein] => 3-Oxohexadecanoyl-[acp]. Tetradecanoyl-[acp] + Malonyl-[acyl-carrier protein] <=> 3-Oxohexadecanoyl-[acp] + CO2 + Acyl-carrier protein (R04968, EC 2.3.1.179). Catalysed by 3-oxoacyl-[acyl-carrier-protein] synthase II: fabF.
(26) 3-Oxohexadecanoyl-[acp] => (3R)-3-Hydroxypalmitoyl-[acyl-carrier protein]. (3R)-3-Hydroxypalmitoyl-[acyl-carrier protein] + NADP+ <=> 3-Oxohexadecanoyl-[acp] + NADPH + H+ (R04543, EC 1.1.1.100). Catalysed by 3-oxoacyl-[acyl-carrier protein] reductase: ABN702_09850.
(27) (3R)-3-Hydroxypalmitoyl-[acyl-carrier protein] => trans-Hexadec-2-enoyl-[acp]. (3R)-3-Hydroxypalmitoyl-[acyl-carrier protein] <=> trans-Hexadec-2-enoyl-[acp] + H2O (R04544, EC 4.2.1.59). Catalysed by 3-hydroxyacyl-[acyl-carrier-protein] dehydratase: fabZ.
(28) trans-Hexadec-2-enoyl-[acp] => Hexadecanoyl-[acp]. Hexadecanoyl-[acp] + NAD+ <=> trans-Hexadec-2-enoyl-[acp] + NADH + H+ (R04969, EC 1.3.1.9). Catalysed by enoyl-[acyl-carrier protein] reductase I: fabI. Alternatively: Hexadecanoyl-[acp] + NADP+ <=> trans-Hexadec-2-enoyl-[acp] + NADPH + H+ (R04970, EC 1.3.1.10, 1.3.1.104). Catalysed by enoyl-[acyl-carrier protein] reductase I: fabI; enoyl-[acyl-carrier protein] reductase III: fabL.

[Further reactions]
Acetyl-CoA => Malonyl-CoA. ATP + Acetyl-CoA + HCO3- <=> ADP + Orthophosphate + Malonyl-CoA (R00742, EC 6.4.1.2). Catalysed by acetyl-CoA carboxylase carboxyl transferase subunit beta: accD (ABN702_03025).
Malonyl-CoA => Malonyl-[acyl-carrier protein]. Malonyl-CoA + Acyl-carrier protein <=> CoA + Malonyl-[acyl-carrier protein] (R01626, EC 2.3.1.39). Catalysed by [acyl-carrier-protein] S-malonyltransferase: fabD (ABN702_10330).
Hexadecanoic acid => Palmitoyl-CoA. ATP + Hexadecanoic acid + CoA <=> AMP + Palmitoyl-CoA + Diphosphate (R01280, EC 6.2.1.3). Catalysed by long-chain-fatty-acid---CoA ligase: ABN702_03265.
Hexadecanoyl-[acp] => 3-Oxostearoyl-[acp]. Hexadecanoyl-[acp] + Malonyl-[acyl-carrier protein] <=> 3-Oxostearoyl-[acp] + Acyl-carrier protein + CO2 (R07762, EC 2.3.1.179). Catalysed by 3-oxoacyl-[acyl-carrier-protein] synthase II: fabF.
3-Oxostearoyl-[acp] => (3R)-3-Hydroxyoctadecanoyl-[acyl-carrier protein]. 3-Oxostearoyl-[acp] + NADPH + H+ <=> (3R)-3-Hydroxyoctadecanoyl-[acyl-carrier protein] + NADP+ (R07763, EC 1.1.1.100). Catalysed by 3-oxoacyl-[acyl-carrier protein] reductase: ABN702_09850.
(3R)-3-Hydroxyoctadecanoyl-[acyl-carrier protein] => (2E)-Octadecenoyl-[acp]. (3R)-3-Hydroxyoctadecanoyl-[acyl-carrier protein] <=> (2E)-Octadecenoyl-[acp] + H2O (R07764, EC 2.3.1.-, 4.2.1.-). Catalysed by 3-hydroxyacyl-[acyl-carrier-protein] dehydratase: fabZ.
(2E)-Octadecenoyl-[acp] => Octadecanoyl-[acyl-carrier protein]. (2E)-Octadecenoyl-[acp] + NADH + H+ <=> Octadecanoyl-[acyl-carrier protein] + NAD+ (R07765, EC 1.3.1.9). Catalysed by enoyl-[acyl-carrier protein] reductase I: fabI.

[Modules complete in this genome]
beta-Oxidation, acyl-CoA synthesis (M00086)
Fatty acid biosynthesis, elongation (M00083)
